One subsystem of Path2Models BMID000000140513, a genome-scale metabolic model of Sus scrofa: 13 reactions and 6 genes.
The model assigns no subsystems; reactions are grouped by the KEGG pathway of their KEGG reaction, so a group may be only a fragment of its pathway. Arrows are two-way because the pipeline did not curate directions.

reaction | equation | compartment | EC | gene rule | PMID
Pyridoxamine-5'-phosphate:oxygen oxidoreductase (deaminating) | H2O + pyridoxamine 5'-phosphate(1-) + dioxygen <-> NH4(+) + pyridoxal 5'-phosphate + hydrogen peroxide | intracellular | 1.4.3.5 | PNPO | -
Pyridoxamine:oxygen oxidoreductase (deaminating) | H2O + dioxygen + pyridoxaminium(1+) <-> NH4(+) + hydrogen peroxide + pyridoxal | intracellular | 1.4.3.5 | PNPO | -
pyridoxal:oxygen 4-oxidoreductase | H2O + pyridoxal + dioxygen <-> H(+) + 4-pyridoxate + hydrogen peroxide | intracellular | 1.2.3.1, 1.2.3.8 | AOX1 or AOX2 | -
pyridoxal-5'-phosphate phosphohydrolase | pyridoxal + phosphate <-> pyridoxal 5'-phosphate + H2O | intracellular | 3.1.3.74 | PHOSPHO2 or PDXK | -
ATP:pyridoxal 5'-phosphotransferase | H(+) + pyridoxal 5'-phosphate + ADP <-> ATP + pyridoxal | intracellular | 2.7.1.35 | PDXK or PHOSPHO2 | -
Pyridoxine:oxygen oxidoreductase (deaminating) | dioxygen + pyridoxine <-> hydrogen peroxide + pyridoxal | intracellular | 1.1.3.12, 1.4.3.5 | PNPO | -
Pyridoxine:NADP+ 4-oxidoreductase | H(+) + pyridoxal + NADPH <-> pyridoxine + NADP(+) | intracellular | 1.1.1.65 | PNPO | -
pyridoxine-5'-phosphate phosphohydrolase | H2O + pyridoxine 5'-phosphate(2-) <-> pyridoxine + phosphate | intracellular | 3.1.3.74 | PHOSPHO2 or PDXK | -
ATP:pyridoxine 5'-phosphotransferase | H(+) + pyridoxine 5'-phosphate(2-) + ADP <-> ATP + pyridoxine | intracellular | 2.7.1.-, 2.7.1.35 | PDXK or PHOSPHO2 | -
Pyridoxine 5-phosphate:oxygen oxidoreductase | dioxygen + pyridoxine 5'-phosphate(2-) <-> pyridoxal 5'-phosphate + hydrogen peroxide | intracellular | 1.4.3.5 | PNPO | -
pyridoxamine-5'-phosphate phosphohydrolase | H2O + pyridoxamine 5'-phosphate(1-) <-> pyridoxaminium(1+) + phosphate | intracellular | 3.1.3.74 | PHOSPHO2 or PDXK | -
ATP:pyridoxal 5'-phosphotransferase | H(+) + pyridoxamine 5'-phosphate(1-) + ADP <-> ATP + pyridoxaminium(1+) | intracellular | 2.7.1.35 | PDXK or PHOSPHO2 | -
O-Phospho-4-hydroxy-L-threonine:2-oxoglutarate aminotransferase | 2-oxoglutarate + 4-(phosphonooxy)-L-threonine <-> (R)-3-hydroxy-2-oxo-4-(phosphonatoooxy)butanoate + L-glutamate | intracellular | 2.6.1.52 | PSAT1 | -

Genes: AOX1, AOX2, PNPO, PHOSPHO2, PDXK, PSAT1

Subsystem: Vitamin B6 metabolism